MAG9 (Sahak212/metabolic_models): oleate biosynthesis I (plants)
Organism: an organism or community that the file does not name
39 reactions and 2 genes.

- ATP + CoA + Butyrate => PPi + H+ + AMP + Butyryl-CoA in the cytosol. Butanoate:CoA ligase (AMP-forming) (EC 6.2.1.2, 6.2.1.3), encoded by contig_201_pilon_pilon_773560_771998.
- ATP + CoA + Palmitate => PPi + H+ + AMP + Palmitoyl-CoA in the cytosol. Palmitate:CoA ligase (AMP-forming) (EC 6.2.1.2, 6.2.1.3), encoded by contig_201_pilon_pilon_773560_771998.
- ATP + CoA + fa1 => PPi + AMP + fa1coa in the cytosol. FACOAL140(ISO) (EC 6.2.1.2, 6.2.1.3), encoded by contig_201_pilon_pilon_773560_771998.
- ATP + CoA + fa4 => PPi + AMP + fa4coa in the cytosol. FACOAL150(anteiso) (EC 6.2.1.2, 6.2.1.3), encoded by contig_201_pilon_pilon_773560_771998.
- ATP + CoA + fa3 => PPi + AMP + fa3coa in the cytosol. FACOAL150(ISO) (EC 6.2.1.2, 6.2.1.3), encoded by contig_201_pilon_pilon_773560_771998.
- ATP + CoA + fa6 => PPi + AMP + fa6coa in the cytosol. FACOAL160(ISO) (EC 6.2.1.2, 6.2.1.3), encoded by contig_201_pilon_pilon_773560_771998.
- ATP + CoA + fa12 => PPi + AMP + fa12coa in the cytosol. FACOAL170(anteiso) (EC 6.2.1.2, 6.2.1.3), encoded by contig_201_pilon_pilon_773560_771998.
- ATP + CoA + fa11 => PPi + AMP + fa11coa in the cytosol. FACOAL170(ISO) (EC 6.2.1.2, 6.2.1.3), encoded by contig_201_pilon_pilon_773560_771998.
- H2O + Dodecanoyl-ACP => H+ + ACP + ddca in the cytosol. Dodecanoyl-[acyl-carrier-protein] hydrolase (EC 3.1.2.21), encoded by contig_422_pilon_pilon_206083_208284.
- ATP + CoA + ddca => PPi + H+ + AMP + Lauroyl-CoA in the cytosol. acyl-coenzyme A ligase (EC 6.2.1.2, 6.2.1.3), encoded by contig_201_pilon_pilon_773560_771998.
- H2O + Decanoyl-ACP => H+ + ACP + Decanoate in the cytosol. fatty-acyl-ACP hydrolase (EC 3.1.2.14), no gene assigned.
- ATP + CoA + Decanoate => PPi + H+ + AMP + Decanoyl-CoA in the cytosol. fatty-acid--CoA ligase (decanoate), peroxisomal (EC 6.2.1.2, 6.2.1.3), encoded by contig_201_pilon_pilon_773560_771998.
- H2O + Myristoyl-ACP => H+ + ACP + Myristic acid in the cytosol. fatty-acyl-ACP hydrolase (EC 3.1.2.14), no gene assigned.
- ATP + CoA + Myristic acid => PPi + H+ + AMP + Myristoyl-CoA in the cytosol. acyl-coenzyme A ligase (EC 6.2.1.2, 6.2.1.3), encoded by contig_201_pilon_pilon_773560_771998.
- H2O + Octanoyl-ACP => H+ + ACP + octanoate in the cytosol. fatty-acyl-ACP hydrolase (EC 3.1.2.14), no gene assigned.
- ATP + CoA + octanoate => PPi + H+ + AMP + Octanoyl-CoA in the cytosol. octanoyl-CoA ligase (EC 6.2.1.2, 6.2.1.3), encoded by contig_201_pilon_pilon_773560_771998.
- ATP [cytosol] + CoA [cytosol] + H+ [extracellular space] + Decanoate [extracellular space] => PPi [cytosol] + 2 H+ [cytosol] + AMP [cytosol] + Decanoyl-CoA [cytosol]. fatty-acid-CoA ligase (decanoate transport via vectoral Co-A coupling) (EC 6.2.1.2, 6.2.1.3), encoded by contig_201_pilon_pilon_773560_771998.
- ATP [cytosol] + CoA [cytosol] + H+ [extracellular space] + ddca [extracellular space] => PPi [cytosol] + 2 H+ [cytosol] + AMP [cytosol] + Lauroyl-CoA [cytosol]. fatty-acid-CoA ligase (dodecanoate transport via vectoral Co-A coupling) (EC 6.2.1.2, 6.2.1.3), encoded by contig_201_pilon_pilon_773560_771998.
- ATP [cytosol] + CoA [cytosol] + H+ [extracellular space] + Myristic acid [extracellular space] => PPi [cytosol] + 2 H+ [cytosol] + AMP [cytosol] + Myristoyl-CoA [cytosol]. fatty-acid-CoA ligase (tetradecanoate transport via vectoral Co-A coupling) (EC 6.2.1.2, 6.2.1.3), encoded by contig_201_pilon_pilon_773560_771998.
- ATP [cytosol] + CoA [cytosol] + H+ [extracellular space] + tetradecenoate [extracellular space] => PPi [cytosol] + H+ [cytosol] + AMP [cytosol] + Tetradecenoyl-CoA [cytosol]. fatty-acid-CoA ligase (tetradecenoate transport via vectoral Co-A coupling) (EC 6.2.1.2, 6.2.1.3), encoded by contig_201_pilon_pilon_773560_771998.
- ATP [cytosol] + CoA [cytosol] + H+ [extracellular space] + Palmitate [extracellular space] => PPi [cytosol] + 2 H+ [cytosol] + AMP [cytosol] + Palmitoyl-CoA [cytosol]. fatty-acid-CoA ligase (hexadecanoate transport via vectoral Co-A coupling) (EC 6.2.1.2, 6.2.1.3), encoded by contig_201_pilon_pilon_773560_771998.
- ATP [cytosol] + CoA [cytosol] + H+ [extracellular space] + hexadecenoate [extracellular space] => PPi [cytosol] + H+ [cytosol] + AMP [cytosol] + Hexadecenoyl-CoA [cytosol]. fatty-acid-CoA ligase (hexadecenoate transport via vectoral Co-A coupling) (EC 6.2.1.2, 6.2.1.3), encoded by contig_201_pilon_pilon_773560_771998.
- ATP [cytosol] + CoA [cytosol] + H+ [extracellular space] + ocdca [extracellular space] => PPi [cytosol] + 2 H+ [cytosol] + AMP [cytosol] + strcoa [cytosol]. fatty-acid-CoA ligase (octadecanoate transport via vectoral Co-A coupling) (EC 6.2.1.2, 6.2.1.3), encoded by contig_201_pilon_pilon_773560_771998.
- ATP [cytosol] + CoA [cytosol] + H+ [extracellular space] + octadecenoate [extracellular space] => PPi [cytosol] + H+ [cytosol] + AMP [cytosol] + Octadecenoyl-CoA [cytosol]. fatty-acid-CoA ligase (octadecenoate transport via vectoral Co-A coupling) (EC 6.2.1.2, 6.2.1.3), encoded by contig_201_pilon_pilon_773560_771998.
- ATP [cytosol] + CoA [cytosol] + H+ [extracellular space] + Hexanoate [extracellular space] => PPi [cytosol] + 2 H+ [cytosol] + AMP [cytosol] + Hexanoyl-CoA [cytosol]. fatty-acid-CoA ligase (hexanoate transport via vectoral Co-A coupling) (EC 6.2.1.2, 6.2.1.3), encoded by contig_201_pilon_pilon_773560_771998.
- ATP [cytosol] + CoA [cytosol] + H+ [extracellular space] + octanoate [extracellular space] => PPi [cytosol] + 2 H+ [cytosol] + AMP [cytosol] + Octanoyl-CoA [cytosol]. fatty-acid-CoA ligase (octanoate transport via vectoral Co-A coupling) (EC 6.2.1.2, 6.2.1.3), encoded by contig_201_pilon_pilon_773560_771998.
- ATP + CoA + octadecynoate => PPi + AMP + Octadecynoyl-CoA in the cytosol. fatty-acid--CoA ligase (octadecynoate) (EC 6.2.1.2, 6.2.1.3), encoded by contig_201_pilon_pilon_773560_771998.
- H2O + Octadecanoyl-ACP => H+ + ACP + ocdca in the cytosol. fatty-acyl-ACP hydrolase (EC 3.1.2.14), no gene assigned.
- ATP + CoA + ocdca => PPi + H+ + AMP + strcoa in the cytosol. acyl-coenzyme A ligase (EC 6.2.1.2, 6.2.1.3), encoded by contig_201_pilon_pilon_773560_771998.
- ATP + CoA + Fatty acid (Iso-C16:1) <=> PPi + H+ + AMP + Iso-C16:1 CoA in the cytosol. fatty-acid--CoA ligase (Iso-C16:1) (EC 6.2.1.2, 6.2.1.3), encoded by contig_201_pilon_pilon_773560_771998.
- ATP + CoA + Fatty acid (Anteiso-C17:1) <=> PPi + H+ + AMP + Anteiso-C17:1 CoA in the cytosol. fatty-acid--CoA ligase (anteiso-C17:1) (EC 6.2.1.2, 6.2.1.3), encoded by contig_201_pilon_pilon_773560_771998.
- ATP + CoA + Fatty acid (Iso-C17:1) <=> PPi + H+ + AMP + Iso-C17:1 CoA in the cytosol. fatty-acid--CoA ligase (Iso-C17:1) (EC 6.2.1.2, 6.2.1.3), encoded by contig_201_pilon_pilon_773560_771998.
- ATP + CoA + fa1 => PPi + AMP + Iso-C14:0 CoA in the cytosol. fatty-acid--CoA ligase (Iso-C14:0) (EC 6.2.1.2, 6.2.1.3), encoded by contig_201_pilon_pilon_773560_771998.
- ATP + CoA + fa4 => PPi + AMP + Anteiso-C15:0 CoA in the cytosol. fatty-acid--CoA ligase (anteiso-C15:0) (EC 6.2.1.2, 6.2.1.3), encoded by contig_201_pilon_pilon_773560_771998.
- ATP + CoA + fa3 => PPi + AMP + Iso-C15:0 CoA in the cytosol. fatty-acid--CoA ligase (Iso-C15:0) (EC 6.2.1.2, 6.2.1.3), encoded by contig_201_pilon_pilon_773560_771998.
- ATP + CoA + fa6 => PPi + AMP + Iso-C16:0 CoA in the cytosol. fatty-acid--CoA ligase (Iso-C16:0) (EC 6.2.1.2, 6.2.1.3), encoded by contig_201_pilon_pilon_773560_771998.
- ATP + CoA + fa11 => PPi + AMP + Iso-C17:0 CoA in the cytosol. fatty-acid--CoA ligase (Iso-C17:0) (EC 6.2.1.2, 6.2.1.3), encoded by contig_201_pilon_pilon_773560_771998.
- ATP + CoA + Oleate => PPi + H+ + AMP + cis-octadec-9-enoyl-coa in the cytosol. acyl coa transferase (c18:1(c9)) (EC 6.2.1.2, 6.2.1.3), encoded by contig_201_pilon_pilon_773560_771998.
- H2O + Stearoyl-[acyl-carrier protein] => H+ + ACP + ocdca in the cytosol. RXN-9548 (EC 3.1.2.14), no gene assigned.